Vitamin B6 metabolism in an organism or community that the file does not name
Subsystem of SRR9274708.asm1 (Gibbons-Lab/2021_microbiome_course_data), a genome-scale metabolic model of an organism or community that the file does not name. It holds 3 reactions and 1 gene.
The model file names no subsystems; reactions are grouped by the subsystem or pathway that their identifiers have in BiGG, VMH, KEGG or MetaCyc, so a group may be only a fragment of its pathway.

- 2-Oxoglutarate + Pyridoxamine 5'-phosphate -> D-Glutamate + Pyridoxal 5'-phosphate in the cytosol. P52O, no gene assigned.
- O2 + Pyridoxine -> Hydrogen peroxide + Pyridoxal in the cytosol. Pyridoxine oxidase (EC 1.1.3.12, 1.4.3.5), no gene assigned.
- H+ + NADPH + Pyridoxal -> NADP+ + Pyridoxine in the cytosol. Pyridoxine:NADP+ 4-oxidoreductase (EC 1.1.1.65), encoded by k141_19_20.